Terpenoid backbone biosynthesis in Streptococcus pyogenes serotype M3 (strain ATCC BAA-595 / MGAS315)
Subsystem of Path2Models BMID000000141149, a genome-scale metabolic model of Streptococcus pyogenes serotype M3 (strain ATCC BAA-595 / MGAS315). It holds 12 reactions and 17 genes.
The model assigns no subsystems; reactions are grouped by the KEGG pathway of their KEGG reaction, so a group may be only a fragment of its pathway. Arrows are two-way because the pipeline did not curate directions.

- H(+) + CoA + (3S)-3-hydroxy-3-methylglutaryl-CoA(5-) <-> acetoacetyl-CoA(4-) + H2O + acetyl-CoA(4-) in the intracellular. acetyl-CoA:acetoacetyl-CoA C-acetyltransferase (thioester-hydrolysing, carboxymethyl-forming) (EC 2.3.3.10, 4.1.3.5), encoded by SpyM3_0600.
- CoA + acetoacetyl-CoA(4-) <-> 2 acetyl-CoA(4-) in the intracellular. Acetyl-CoA:acetyl-CoA C-acetyltransferase (EC 2.3.1.16, 2.3.1.9), encoded by SpyM3_0108 or SpyM3_1378.
- 2 H(+) + 2 NADH(2-) + (3S)-3-hydroxy-3-methylglutaryl-CoA(5-) <-> CoA + (R)-mevalonate + 2 NAD(+) in the intracellular. (R)-Mevalonate:NAD+ oxidoreductase (CoA-acetylating) (EC 1.1.1.88), encoded by SpyM3_0599.
- H(+) + (R)-5-phosphonatomevalonate(3-) + ADP <-> ATP + (R)-mevalonate in the intracellular. ATP:(R)-mevalonate 5-phosphotransferase (EC 2.7.1.36), encoded by SpyM3_0595 or MetaCyc_GJDL_653_MONOMER.
- 2 H(+) + (3S)-3-hydroxy-3-methylglutaryl-CoA(5-) + 2 NADPH <-> CoA + (R)-mevalonate + 2 NADP(+) in the intracellular. (R)-Mevalonate:NADP+ oxidoreductase (CoA acylating) (EC 1.1.1.34), encoded by SpyM3_0599 or MetaCyc_GJDL_657_MONOMER.
- Dimethylallyl diphosphate <-> Isopentenyl diphosphate in the intracellular. Isopentenyl-diphosphate delta3-delta2-isomerase (EC 5.3.3.2), encoded by SpyM3_0598 or MetaCyc_GJDL_656_MONOMER.
- H(+) + CO(2) + ADP + Isopentenyl diphosphate + phosphate <-> ATP + (R)-Mevalonate-5-diphosphate in the intracellular. ATP:(R)-5-diphosphomevalonate carboxy-lyase (adding ATP; isopentenyl-diphosphate-forming) (EC 4.1.1.33), encoded by SpyM3_0596 or MetaCyc_GJDL_654_MONOMER.
- (R)-Mevalonate-5-diphosphate + ADP <-> H(+) + ATP + (R)-5-phosphonatomevalonate(3-) in the intracellular. ATP:(R)-5-phosphomevalonate phosphotransferase (EC 2.7.4.2), encoded by SpyM3_0597 or MetaCyc_GJDL_655_MONOMER.
- Dimethylallyl diphosphate + Isopentenyl diphosphate <-> Geranyl diphosphate + diphosphate(3-) in the intracellular. GPPSYN-RXN (EC 2.5.1.1, 2.5.1.10, 2.5.1.29), encoded by SpyM3_1154 or MetaCyc_GJDL_1216_MONOMER.
- Geranyl diphosphate + Isopentenyl diphosphate <-> diphosphate(3-) + Farnesyl diphosphate in the intracellular. Geranyl-diphosphate:isopentenyl-diphosphate geranyltrans-transferase (EC 2.5.1.1, 2.5.1.10, 2.5.1.29), encoded by SpyM3_1154 or MetaCyc_GJDL_1216_MONOMER.
- Farnesyl diphosphate + 8 Isopentenyl diphosphate <-> 8 diphosphate(3-) + Undecaprenyl diphosphate in the intracellular. (2E,6E)-farnesyl-diphosphate:isopentenyl-diphosphate cistransferase (adding 8 isopentenyl units) (EC 2.5.1.31), encoded by SpyM3_1691 or MetaCyc_GJDL_1773_MONOMER.
- Farnesyl diphosphate + Isopentenyl diphosphate <-> diphosphate(3-) + Geranylgeranyl diphosphate in the intracellular. trans,trans-Farnesyl-diphosphate:isopentenyl-diphosphate farnesyltranstransferase (EC 2.5.1.29), encoded by SpyM3_1154.